Exchange/demand reaction in Campylobacter jejuni subsp jejuni 1854
Subsystem of AGORA2 Campylobacter jejuni subsp jejuni 1854, a genome-scale metabolic model of Campylobacter jejuni subsp jejuni 1854, version 2.01. It holds 131 reactions and 106 genes.

1. Demand for ATP, Cytosolic (DM_atp_c_)
   ATP + H2O → ADP + H+ + phosphate  (cytosol)

2. DNA replication (dreplication)
   → DNA replication  (cytosol)
   Genes: CJE77_RS01885 and (CJE77_RS02375 or WP_002853129.1) and unknown genes and CJE77_RS03785 and CJE77_RS01020 and WP_002851175.1 and (CJE77_RS06290 or WP_002865738.1) and CJE77_RS02370 and unknown genes and (WP_002851181.1 or CJE77_RS07550) and unknown gene and CJE77_RS04330 and unknown genes and (WP_002928190.1 or CJE77_RS02775) and unknown gene and (CJE77_RS02365 or WP_002853144.1) and (WP_002857904.1 or CJE77_RS06080)

3. Protein biosynthesis (pbiosynthesis)
   → Protein biosynthesis  (cytosol)
   Genes: unknown gene and CJE77_RS02800 and CJE77_RS04000 and CJE77_RS04140 and CJE77_RS02140 and CJE77_RS01415 and CJE77_RS02075 and CJE77_RS02805 and CJE77_RS03660 and CJE77_RS01845 and CJE77_RS07080 and CJE77_RS02840 and CJE77_RS02795 and CJE77_RS02880 and CJE77_RS07005 and CJE77_RS01815 and unknown gene and CJE77_RS08245 and CJE77_RS04785 and CJE77_RS06550 and CJE77_RS02790 and CJE77_RS02155 and CJE77_RS03225 and CJE77_RS07280 and (CJE77_RS01395 or WP_002928521.1) and CJE77_RS02865 and CJE77_RS08040 and CJE77_RS02860 and CJE77_RS06815 and CJE77_RS08335 and CJE77_RS02550 and CJE77_RS02145 and CJE77_RS02820 and CJE77_RS06235 and CJE77_RS05075 and CJE77_RS01865 and CJE77_RS02870 and CJE77_RS03710 and CJE77_RS04135 and CJE77_RS05255 and CJE77_RS06245 and CJE77_RS00785 and CJE77_RS03445 and CJE77_RS02850 and CJE77_RS05320 and CJE77_RS02240 and CJE77_RS06295 and CJE77_RS02830 and CJE77_RS07720 and CJE77_RS02165 and CJE77_RS02825 and CJE77_RS02090 and CJE77_RS02810 and CJE77_RS05235 and CJE77_RS02855 and CJE77_RS03510 and CJE77_RS08340 and CJE77_RS02885 and (CJE77_RS04915 or WP_002927562.1) and CJE77_RS02150 and CJE77_RS04790 and CJE77_RS02875 and CJE77_RS02815 and CJE77_RS06640 and CJE77_RS02835 and CJE77_RS05225 and CJE77_RS04255 and CJE77_RS01410 and CJE77_RS05230 and unknown gene and CJE77_RS00440 and CJE77_RS06285 and CJE77_RS02845 and CJE77_RS05200 and CJE77_RS06390 and CJE77_RS07275 and CJE77_RS05250

4. RNA transcription (rtranscription)
   → RNA transcription  (cytosol)
   Genes: CJE77_RS02160 and (WP_002860715.1 or CJE77_RS03440) and CJE77_RS06655 and CJE77_RS05245 and CJE77_RS05240 and unknown gene and CJE77_RS03590 and CJE77_RS07535 and (WP_002853451.1 or CJE77_RS05945) and unknown genes and CJE77_RS05125 and CJE77_RS01860

Boundary reactions, cytosol, leaves the system: 4-Hydroxy-benzyl alcohol; 5-deoxyribose; 5-Methylthio-D-ribose; S-Adenosyl-4-methylthio-2-oxobutanoate; Sodium; Biotin; 5-Deoxyadenosine; L-homocysteine; KDO(2)-lipid IV(A) with laurate; [ThiS protein].

Boundary reactions, cytosol, both ways: 4,5-dihydroxy-2,3-pentanedione; Produced biomass; Sulfur; Thiocarboxy-[ThiS protein].

Boundary reactions, extracellular space, both ways: 2-Demethylmenaquinone 8; 7-Aminoclonazepam; chenodeoxycholate; Acetate; Acetaldehyde; Adenine; 2-Oxoglutarate; L-alanyl-L-aspartate; L-alanyl-L-glutamine; L-alanyl-L-glutamate; L-alanylglycine; L-alanyl-L-histidine; L-alanyl-L-leucine; L-alanyl-L-threonine; 7-Amino Nitrozepam; L-asparagine; arsenite; arsenate; L-aspartate; benzoate; Benzamide; calcium(2+); Cadmium; L-cysteinylglycine; Chloramphenicol; Cholate; Citrate; Chloride; Carbon dioxide; Co2+; Cu2+; L-cysteine; Clonazepam; deoxycholic acid; glycochenodeoxycholate; Dimethyl sulfide; Dimethyl sulfoxide; Ethanol; Fe2+; Fe3+; Ferrichrome; Formate; Fumarate; glycolaldehyde; glycocholate; L-glutamate; Glycine; Glycyl-L-asparagine; Glycyl-L-aspartate; Glycerol; Gly-Cys; Glycyl-L-glutamine; Glycyl-L-glutamate; Glycylleucine; Glycyl-L-methionine; Glycylphenylalanine; Glycylproline; Glycyl-L-tyrosine; proton; Water; Hg2+; L-isoleucine; potassium; D-lactate; L-lactate; L-leucine; L-lysine; L-malate; methanol; D-Methionine; L-methionine; L-methionyl-L-alanine; L-methionine-R-sulfoxide; L-Methionine Sulfoxide; magnesium; Mn2+; Menaquinone 8; Sodium; Nicotinate; Nicotinamide; Nitrosochloramphenicol; Ammonium; NMN; Nitrite; Nitrate; Nitrazepam, Benzalin, Neozepam; O2; octadecanoate (n-C18:0); Lead; p-Cresol; Protoheme; hydrogenphosphate; Pimelate; (R)-Pantothenate; Diphosphate; L-proline; Pyruvate; Riboflavin; L-serine; sulfate; Spermidine; Succinate; Taurine; taurocholate; taurochenodeoxycholate; Taurodeoxycholic acid; Thiamin; Thiamin monophosphate; trimethylamine; Trimethylamine N-oxide; tetradecanoate (n-C14:0); L-valine; Zinc.